Path2Models BMID000000141659: Butanoate metabolism
Organism: Pseudoxanthomonas suwonensis (strain 11-1)
18 reactions and 26 genes.
The model assigns no subsystems; reactions are grouped by the KEGG pathway of their KEGG reaction, so a group may be only a fragment of its pathway. Arrows are two-way because the pipeline did not curate directions.

1. Butanoyl-CoA:oxygen 2-oxidoreductase (MNXR54960_i), EC 1.3.3.6, 1.3.8.1, 1.3.8.7, 1.3.99.-, 1.3.99.2, 1.3.99.3
   H(+) + crotonoyl-CoA(4-) + FADH2 <-> H(+) + butanoyl-CoA + FAD  (intracellular)
   Genes: Psesu_0526

2. Butanoyl-CoA:(acceptor) 2,3-oxidoreductase (MNXR410_i), EC 1.3.1.44, 1.3.8.1, 1.3.99.2
   H(+) + NADH(2-) + crotonoyl-CoA(4-) <-> butanoyl-CoA + NAD(+)  (intracellular)
   Genes: Psesu_0526

3. (S)-3-Hydroxybutanoyl-CoA:NAD+ oxidoreductase (MNXR2899_i), EC 1.1.1.157, 1.1.1.211, 1.1.1.35
   H(+) + NADH(2-) + acetoacetyl-CoA(4-) <-> (S)-3-hydroxybutanoyl-CoA(4-) + NAD(+)  (intracellular)
   Genes: Psesu_1392 or Psesu_1994

4. (S)-3-Hydroxybutanoyl-CoA hydro-lyase (MNXR1863_i), EC 4.2.1.-, 4.2.1.116, 4.2.1.17, 4.2.1.55
   H2O + crotonoyl-CoA(4-) <-> (S)-3-hydroxybutanoyl-CoA(4-)  (intracellular)
   Genes: Psesu_1994 or Psesu_0959

5. (S)-3-Hydroxybutanoyl-CoA 3-epimerase (MNXR6494_i), EC 5.1.2.3
   (R)-3-hydroxybutanoyl-CoA(4-) <-> (S)-3-hydroxybutanoyl-CoA(4-)  (intracellular)
   Genes: Psesu_1994

6. (S)-3-Hydroxybutanoyl-CoA:NADP+ oxidoreductase (MNXR5688_i), EC 1.1.1.157, 1.1.1.35
   H(+) + acetoacetyl-CoA(4-) + NADPH <-> (S)-3-hydroxybutanoyl-CoA(4-) + NADP(+)  (intracellular)
   Genes: Psesu_1392 or Psesu_1994

7. (R)-3-Hydroxybutanoyl-CoA:NADP+ oxidoreductase (MNXR11014_i), EC 1.1.1.36
   H(+) + acetoacetyl-CoA(4-) + NADPH <-> (R)-3-hydroxybutanoyl-CoA(4-) + NADP(+)  (intracellular)
   Genes: Psesu_1356

8. (3R)-3-Hydroxybutanoyl-CoA hydro-lyase (MNXR154_i), EC 1.1.1.36, 4.2.1.55
   H2O + crotonoyl-CoA(4-) <-> (R)-3-hydroxybutanoyl-CoA(4-)  (intracellular)
   Genes: Psesu_0959

9. R04254 (MNXR36007_i), EC 2.3.1.-
   CoA + poly(3-hydroxybutyrate) <-> (R)-3-hydroxybutanoyl-CoA(4-)  (intracellular)
   Genes: Psesu_1256

10. (R)-3-Hydroxybutanoate:NAD+ oxidoreductase (MNXR943_i), EC 1.1.1.30
   (R)-3-hydroxybutanoate + NAD(+) <-> H(+) + NADH(2-) + acetoacetate  (intracellular)
   Genes: Psesu_1253

11. (S)-3-hydroxy-3-methylglutaryl-CoA acetoacetate-lyase (acetyl-CoA-forming) (MNXR2984_i), EC 4.1.3.4
   acetoacetate + acetyl-CoA(4-) <-> (3S)-3-hydroxy-3-methylglutaryl-CoA(5-)  (intracellular)
   Genes: Psesu_1648

12. succinyl-CoA:acetoacetate CoA-transferase (MNXR3946_i), EC 2.8.3.5
   acetoacetate + succinyl-CoA(5-) <-> acetoacetyl-CoA(4-) + succinate(2-)  (intracellular)
   Genes: Psesu_2443 or Psesu_2444

13. Acetyl-CoA:acetyl-CoA C-acetyltransferase (MNXR341_i), EC 2.3.1.16, 2.3.1.9
   CoA + acetoacetyl-CoA(4-) <-> 2 acetyl-CoA(4-)  (intracellular)
   Genes: Psesu_0097 or Psesu_1637

14. Acetyl-CoA:formate C-acetyltransferase (MNXR4175_i), EC 1.97.1.4, 2.3.1.54
   CoA + pyruvate <-> acetyl-CoA(4-) + formate  (intracellular)
   Genes: Psesu_0310 or Psesu_0311 or Psesu_1786 or Psesu_2521 or Psesu_2522 or Psesu_2523 or Psesu_2721

15. pyruvate:ferredoxin 2-oxidoreductase (CoA-acetylating) (MNXR56605_i), EC 1.2.7.-, 1.2.7.1
   H(+) + CO(2) + reduced ferredoxin + acetyl-CoA(4-) <-> CoA + oxidized ferredoxin + pyruvate  (intracellular)
   Genes: Psesu_0310 or Psesu_0311 or Psesu_1786 or Psesu_2521 or Psesu_2522 or Psesu_2523 or Psesu_2721

16. pyruvate:pyruvate acetaldehydetransferase (decarboxylating) (MNXR392_i), EC 2.2.1.6, 4.1.3.18
   H(+) + 2 pyruvate <-> CO(2) + 2-acetyllactate  (intracellular)
   Genes: Psesu_0443 or Psesu_0444

17. Succinate:ubiquinone oxidoreductase (MNXR35686_i), EC 1.3.5.1
   succinate(2-) + Ubiquinone <-> Ubiquinol + fumarate(2-)  (intracellular)
   Genes: Psesu_1296 or Psesu_1297 or Psesu_1298 or Psesu_1299

18. R05118 (MNXR36153_i), EC 3.1.1.75
   (R)-3-[(R)-3-hydroxybutanoyloxy]butanoate + Poly[(R)-3-hydroxybutanoate]x <-> H2O + poly(3-hydroxybutyrate)  (intracellular)
   Genes: Psesu_1892